Metabolic pathways - Caenorhabditis remanei (nematode) (part 8 of 8)
KEGG pathway crq01100
Organism: Caenorhabditis remanei (nematode) (Eukaryotes > Animals > other Ecdysozoa > Nematodes)
Projected from a reference pathway through KEGG orthologs, so not all of it need apply to this organism.

## Further reactions
- N-Trimethyl-2-aminoethylphosphonate <=> CMP-N-trimethyl-2-aminoethylphosphonate. CTP + N-Trimethyl-2-aminoethylphosphonate <=> Diphosphate + CMP-N-trimethyl-2-aminoethylphosphonate (R02590, EC 2.7.7.15). Catalysed by choline-phosphate cytidylyltransferase: GCK72_024810.
- beta-D-Fructose 6-phosphate <=> alpha-D-Glucose 6-phosphate. alpha-D-Glucose 6-phosphate <=> beta-D-Fructose 6-phosphate (R02740, EC 5.3.1.9). Catalysed by glucose-6-phosphate isomerase: GCK72_003607.
- 2-Deoxy-D-ribose 1-phosphate <=> 2-Deoxy-D-ribose 5-phosphate (R02749, EC 5.4.2.7). Catalysed by phosphoglucomutase / phosphopentomutase: GCK72_008785.
- 2-Deoxy-D-ribose 5-phosphate <=> D-Glyceraldehyde 3-phosphate. 2-Deoxy-D-ribose 5-phosphate <=> D-Glyceraldehyde 3-phosphate + Acetaldehyde (R01066, EC 4.1.2.4). Catalysed by deoxyribose-phosphate aldolase: GCK72_006006.
- 2-Deoxy-D-ribose 5-phosphate <=> Deoxyribose. 2-Deoxy-D-ribose 5-phosphate + ADP <=> Deoxyribose + ATP (R02750, EC 2.7.1.15). Catalysed by ribokinase: GCK72_005302.
- P1,P4-Bis(5'-xanthosyl) tetraphosphate <=> XTP. P1,P4-Bis(5'-xanthosyl) tetraphosphate + H2O <=> XTP + Xanthosine 5'-phosphate (R02805, EC 3.6.1.17). Catalysed by bis(5'-nucleosidyl)-tetraphosphatase: GCK72_001794.
- XTP <=> Xanthosine 5'-phosphate. XTP + H2O <=> Xanthosine 5'-phosphate + Diphosphate (R02720, EC 3.6.1.66). Catalysed by XTP/dITP diphosphohydrolase: GCK72_008457.
- Pantetheine <=> Pantetheine 4'-phosphate. ATP + Pantetheine <=> ADP + Pantetheine 4'-phosphate (R02971, EC 2.7.1.33). Catalysed by type II pantothenate kinase: GCK72_002735.
- Leukotriene B4 <=> Leukotriene A4. Leukotriene A4 + H2O <=> Leukotriene B4 (R03057, EC 3.3.2.6). Catalysed by leukotriene-A4 hydrolase: GCK72_014104, GCK72_015034.
- 3-Mercaptolactate <=> Mercaptopyruvate. 3-Mercaptolactate + NAD+ <=> Mercaptopyruvate + NADH + H+ (R03104, EC 1.1.1.27). Catalysed by L-lactate dehydrogenase: GCK72_005569.
- 4-Trimethylammoniobutanal <=> 4-Trimethylammoniobutanoate. 4-Trimethylammoniobutanal + NAD+ + H2O <=> 4-Trimethylammoniobutanoate + NADH + H+ (R03283, EC 1.2.1.3, 1.2.1.47). Catalysed by aldehyde dehydrogenase (NAD+): GCK72_008304, GCK72_017922; aldehyde dehydrogenase family 9 member A1: GCK72_009036, GCK72_011875; aldehyde dehydrogenase family 7 member A1: GCK72_010639.
- 4-Trimethylammoniobutanoate <=> Carnitine. 4-Trimethylammoniobutanoate + 2-Oxoglutarate + Oxygen <=> Carnitine + Succinate + CO2 (R02397, EC 1.14.11.1). Catalysed by gamma-butyrobetaine dioxygenase: GCK72_004971, GCK72_005477.
- Pseudouridine <=> Pseudouridine 5'-phosphate. ATP + Pseudouridine <=> ADP + Pseudouridine 5'-phosphate (R03315, EC 2.7.1.83). Catalysed by pseudouridylate synthase / pseudouridine kinase: GCK72_013022.
- Protein lysine <=> Procollagen 5-hydroxy-L-lysine. Protein lysine + 2-Oxoglutarate + Oxygen <=> Procollagen 5-hydroxy-L-lysine + Succinate + CO2 (R03376, EC 1.14.11.4). Catalysed by procollagen-lysine,2-oxoglutarate 5-dioxygenase, invertebrate: GCK72_005152.
- Procollagen 5-hydroxy-L-lysine <=> 5-(D-Galactosyloxy)-L-lysine-procollagen. UDP-alpha-D-galactose + Procollagen 5-hydroxy-L-lysine <=> UDP + 5-(D-Galactosyloxy)-L-lysine-procollagen (R03380, EC 2.4.1.50). Catalysed by collagen beta-1,O-galactosyltransferase: GCK72_010465.
- 2-Hydroxyglutarate <=> 2-Oxoglutarate. 2-Hydroxyglutarate + FAD <=> 2-Oxoglutarate + FADH2 (R03534, EC 1.1.99.2). Catalysed by 2-hydroxyglutarate dehydrogenase: GCK72_019082.
- Carbamate <=> Carbamoyl phosphate. ATP + Carbamate <=> ADP + Carbamoyl phosphate (R01395, EC 6.3.5.5). Catalysed by carbamoyl-phosphate synthase / aspartate carbamoyltransferase / dihydroorotase: GCK72_004896.
- L-Selenocysteine <=> L-Alanine + Hydrogen selenide. L-Selenocysteine + Reduced acceptor <=> Hydrogen selenide + L-Alanine + Acceptor (R03599, EC 4.4.1.16). Catalysed by selenocysteine lyase: GCK72_006215.
- Hydrogen selenide <=> Selenophosphoric acid. ATP + Hydrogen selenide + H2O <=> AMP + Selenophosphoric acid + Orthophosphate (R03595, EC 2.7.9.3). Catalysed by selenide, water dikinase: GCK72_014563.
- Selenophosphoric acid <=> L-Selenocysteinyl-tRNA(Sec). O-Phosphoseryl-tRNA(Sec) + Selenophosphoric acid + H2O <=> L-Selenocysteinyl-tRNA(Sec) + 2 Orthophosphate (R08224, EC 2.9.1.2). Catalysed by O-phospho-L-seryl-tRNASec:L-selenocysteinyl-tRNA synthase: GCK72_016506.
- Linoleate <=> Phosphatidylcholine. Phosphatidylcholine + H2O <=> 1-Acyl-sn-glycero-3-phosphocholine + Linoleate (R07064, EC 3.1.1.4). Catalysed by secretory phospholipase A2: GCK72_005204; calcium-independent phospholipase A2: GCK72_021903, GCK72_023465.
- Glutaminyl-tRNA <=> L-Glutamine. ATP + L-Glutamine + tRNA(Gln) <=> AMP + Diphosphate + Glutaminyl-tRNA (R03652, EC 6.1.1.18). Catalysed by glutaminyl-tRNA synthetase: GCK72_012767.
- 5,6-Dihydroxyindole <=> Indole-5,6-quinone. 2 5,6-Dihydroxyindole + Oxygen <=> 2 Indole-5,6-quinone + 2 H2O (R04884, EC 1.14.18.1). Catalysed by tyrosinase: GCK72_001023.
- Tryparedoxin <=> Tryparedoxin disulfide. 2'-Deoxyribonucleoside diphosphate + Tryparedoxin disulfide + H2O <=> Ribonucleoside diphosphate + Tryparedoxin (R08363, EC 1.17.4.1). Catalysed by ribonucleoside-diphosphate reductase subunit M1: GCK72_009383; ribonucleoside-diphosphate reductase subunit M2: GCK72_008884.
- Protein lysine <=> Protein N6-methyl-L-lysine. Protein lysine + S-Adenosyl-L-methionine <=> Protein N6-methyl-L-lysine + S-Adenosyl-L-homocysteine (R03875, EC 2.1.1.354, 2.1.1.356, 2.1.1.357, 2.1.1.361). Catalysed by [histone H3]-lysine4 N-trimethyltransferase MLL3: GCK72_010339; [histone H3]-lysine4 N-trimethyltransferase SETD1: GCK72_009980; [histone H4]-lysine20 N-methyltransferase SETD8: GCK72_010704, GCK72_023057; [histone H3]-lysine27 N-trimethyltransferase EZH2: GCK72_004674, GCK72_025986; [histone H3]-lysine36 N-dimethyltransferase SETMAR: GCK72_016338.
- Protein N6-methyl-L-lysine <=> Protein N6,N6-dimethyl-L-lysine. S-Adenosyl-L-methionine + Protein N6-methyl-L-lysine <=> S-Adenosyl-L-homocysteine + Protein N6,N6-dimethyl-L-lysine (R04866, EC 2.1.1.354, 2.1.1.356, 2.1.1.357, 2.1.1.362). Catalysed by [histone H3]-lysine4 N-trimethyltransferase MLL3: GCK72_010339; [histone H3]-lysine4 N-trimethyltransferase SETD1: GCK72_009980; [histone H4]-N-methyl-L-lysine20 N-methyltransferase: GCK72_006228; [histone H3]-lysine27 N-trimethyltransferase EZH2: GCK72_004674, GCK72_025986; [histone H3]-lysine36 N-dimethyltransferase SETMAR: GCK72_016338.
- Protein N6,N6-dimethyl-L-lysine <=> Protein N6,N6,N6-trimethyl-L-lysine. S-Adenosyl-L-methionine + Protein N6,N6-dimethyl-L-lysine <=> S-Adenosyl-L-homocysteine + Protein N6,N6,N6-trimethyl-L-lysine (R04867, EC 2.1.1.354, 2.1.1.356, 2.1.1.366). Catalysed by [histone H3]-lysine4 N-trimethyltransferase MLL3: GCK72_010339; [histone H3]-N6,N6-dimethyl-lysine9 N-methyltransferase: GCK72_010167; [histone H3]-lysine4 N-trimethyltransferase SETD1: GCK72_009980; [histone H3]-lysine27 N-trimethyltransferase EZH2: GCK72_004674, GCK72_025986.
- Glutaminyl-tRNA <=> L-Glutamyl-tRNA(Gln). Glutaminyl-tRNA + L-Glutamate + Orthophosphate + ADP <=> L-Glutamyl-tRNA(Gln) + L-Glutamine + ATP + H2O (R03905, EC 6.3.5.7). Catalysed by aspartyl-tRNA(Asn)/glutamyl-tRNA(Gln) amidotransferase subunit A: GCK72_016159; aspartyl-tRNA(Asn)/glutamyl-tRNA(Gln) amidotransferase subunit C: GCK72_010243.
- 3-Hydroxyisovaleryl-CoA <=> 3-Methylcrotonyl-CoA. 3-Hydroxyisovaleryl-CoA <=> 3-Methylcrotonyl-CoA + H2O (R04137, EC 4.2.1.17). Catalysed by enoyl-CoA hydratase: GCK72_001474, GCK72_009505; enoyl-CoA hydratase / long-chain 3-hydroxyacyl-CoA dehydrogenase: GCK72_002699.
- 2-Acyl-1-alkyl-sn-glycero-3-phosphate <=> 1-Alkyl-2-acylglycerol. 2-Acyl-1-alkyl-sn-glycero-3-phosphate + H2O <=> 1-Alkyl-2-acylglycerol + Orthophosphate (R04162, EC 3.1.3.4). Catalysed by phospholipid phosphatase: GCK72_003728, GCK72_006264, GCK72_006265, GCK72_023623.
- Globoside <=> alpha-D-Galactosyl-(1->4)-beta-D-galactosyl-(1->4)-beta-D-glucosyl-(1<->1)-ceramide. alpha-D-Galactosyl-(1->4)-beta-D-galactosyl-(1->4)-beta-D-glucosyl-(1<->1)-ceramide + N-Acetyl-D-galactosamine <=> Globoside + H2O (R04184, EC 3.2.1.52). Catalysed by hexosaminidase: GCK72_023979.
- (2S,3S)-3-Hydroxy-2-methylbutanoyl-CoA <=> 2-Methylacetoacetyl-CoA. (2S,3S)-3-Hydroxy-2-methylbutanoyl-CoA + NAD+ <=> 2-Methylacetoacetyl-CoA + NADH + H+ (R04203, EC 1.1.1.178, 1.1.1.35). Catalysed by 3-hydroxyacyl-CoA dehydrogenase: GCK72_009424, GCK72_014348, GCK72_014349, GCK72_018999, GCK72_023292; 3-hydroxyacyl-CoA dehydrogenase / 3-hydroxy-2-methylbutyryl-CoA dehydrogenase: GCK72_014065, GCK72_014228.
- (2S,3S)-3-Hydroxy-2-methylbutanoyl-CoA <=> 2-Methylbut-2-enoyl-CoA. (2S,3S)-3-Hydroxy-2-methylbutanoyl-CoA <=> 2-Methylbut-2-enoyl-CoA + H2O (R04204, EC 4.2.1.17). Catalysed by enoyl-CoA hydratase: GCK72_001474, GCK72_009505; enoyl-CoA hydratase / long-chain 3-hydroxyacyl-CoA dehydrogenase: GCK72_002699.
- 2-Methylbut-2-enoyl-CoA <=> (S)-2-Methylbutanoyl-CoA. (S)-2-Methylbutanoyl-CoA + Acceptor <=> 2-Methylbut-2-enoyl-CoA + Reduced acceptor (R03172, EC 1.3.8.5, 1.3.8.7). Catalysed by acyl-CoA dehydrogenase: GCK72_006122, GCK72_006123, GCK72_023400, GCK72_023401; short-chain 2-methylacyl-CoA dehydrogenase: GCK72_002777, GCK72_002779, GCK72_002813, GCK72_002824, GCK72_002828, GCK72_002832, GCK72_002851.
- 2-Aminoethylphosphonate <=> CMP-2-aminoethylphosphonate. CTP + 2-Aminoethylphosphonate <=> Diphosphate + CMP-2-aminoethylphosphonate (R04247, EC 2.7.7.14). Catalysed by ethanolamine-phosphate cytidylyltransferase: GCK72_001071, GCK72_024864.
- CMP-2-aminoethylphosphonate <=> Diacylglyceryl-2-aminoethylphosphonate. CMP-2-aminoethylphosphonate + 1,2-Diacyl-sn-glycerol <=> CMP + Diacylglyceryl-2-aminoethylphosphonate (R04920, EC 2.7.8.1). Catalysed by ethanolaminephosphotransferase: GCK72_002960.
- O-1-Alk-1-enyl-2-acyl-sn-glycero-3-phosphoethanolamine <=> 1-Alkyl-2-acylglycerophosphoethanolamine. 1-Alkyl-2-acylglycerophosphoethanolamine + 2 Ferrocytochrome b5 + Oxygen + 2 H+ <=> O-1-Alk-1-enyl-2-acyl-sn-glycero-3-phosphoethanolamine + 2 Ferricytochrome b5 + 2 H2O (R04571, EC 1.14.19.77). Catalysed by plasmanylethanolamine desaturase: GCK72_001602.
- O-1-Alk-1-enyl-2-acyl-sn-glycero-3-phosphoethanolamine <=> 1-Alkenyl-2-acylglycerol. O-1-Alk-1-enyl-2-acyl-sn-glycero-3-phosphoethanolamine + CMP <=> 1-Alkenyl-2-acylglycerol + CDP-ethanolamine (R07384, EC 2.7.8.1). Catalysed by ethanolaminephosphotransferase: GCK72_002960.
- O-1-Alk-1-enyl-2-acyl-sn-glycero-3-phosphoethanolamine <=> 2-Acyl-1-(1-alkenyl)-sn-glycero-3-phosphate. O-1-Alk-1-enyl-2-acyl-sn-glycero-3-phosphoethanolamine + H2O <=> 2-Acyl-1-(1-alkenyl)-sn-glycero-3-phosphate + Ethanolamine (R07385, EC 3.1.4.4). Catalysed by phospholipase D3/4: GCK72_017335.
- Phosphatidylinositol-3,4,5-trisphosphate <=> 1-Phosphatidyl-D-myo-inositol 4,5-bisphosphate. Phosphatidylinositol-3,4,5-trisphosphate + H2O <=> 1-Phosphatidyl-D-myo-inositol 4,5-bisphosphate + Orthophosphate (R04513, EC 3.1.3.67). Catalysed by phosphatidylinositol-3,4,5-trisphosphate 3-phosphatase and dual-specificity protein phosphatase PTEN: GCK72_016152.
- Phosphatidylinositol-3,4,5-trisphosphate <=> 1-Phosphatidyl-D-myo-inositol 4,5-bisphosphate. ATP + 1-Phosphatidyl-D-myo-inositol 4,5-bisphosphate <=> ADP + Phosphatidylinositol-3,4,5-trisphosphate (R04545, EC 2.7.1.153). Catalysed by phosphatidylinositol-4,5-bisphosphate 3-kinase catalytic subunit alpha/beta/delta: GCK72_005324.
- D-Galactosyl-N-acetyl-D-galactosaminyl-(N-acetylneuraminyl)-D-galactosyl-D-glucosylceramide <=> N-Acetyl-D-galactosaminyl-(N-acetylneuraminyl)-D-galactosyl-D-glucosylceramide. D-Galactosyl-N-acetyl-D-galactosaminyl-(N-acetylneuraminyl)-D-galactosyl-D-glucosylceramide + H2O <=> N-Acetyl-D-galactosaminyl-(N-acetylneuraminyl)-D-galactosyl-D-glucosylceramide + D-Galactose (R04633, EC 3.2.1.23). Catalysed by beta-galactosidase: GCK72_016664.
- N-Acetyl-D-galactosaminyl-(N-acetylneuraminyl)-D-galactosyl-D-glucosylceramide <=> GM3. N-Acetyl-D-galactosaminyl-(N-acetylneuraminyl)-D-galactosyl-D-glucosylceramide + H2O <=> GM3 + N-Acetyl-D-galactosamine (R04586, EC 3.2.1.52). Catalysed by hexosaminidase: GCK72_023979.
- 5-Hydroxyindoleacetaldehyde <=> 5-Hydroxyindoleacetate. 5-Hydroxyindoleacetaldehyde + NAD+ + H2O <=> 5-Hydroxyindoleacetate + H+ + NADH (R04903, EC 1.2.1.3). Catalysed by aldehyde dehydrogenase (NAD+): GCK72_008304, GCK72_017922; aldehyde dehydrogenase family 9 member A1: GCK72_009036, GCK72_011875; aldehyde dehydrogenase family 7 member A1: GCK72_010639.
- 5-Hydroxyindoleacetaldehyde <=> 5-Hydroxyindoleacetate. 5-Hydroxyindoleacetaldehyde + Oxygen + H2O <=> 5-Hydroxyindoleacetate + Hydrogen peroxide (R04904, EC 1.2.3.1). Catalysed by aldehyde oxidase: GCK72_017166, GCK72_017167.
- 5-Hydroxykynurenamine <=> 5-Hydroxykynurenine. 5-Hydroxykynurenamine + CO2 <=> 5-Hydroxykynurenine (R04909, EC 4.1.1.28). Catalysed by aromatic-L-amino-acid/L-tryptophan decarboxylase: GCK72_006042, GCK72_010581, GCK72_010582.
- Se-Methyl-L-selenocysteine <=> Methaneselenol. Se-Methyl-L-selenocysteine + H2O <=> Pyruvate + Ammonia + Methaneselenol (R09366, EC 4.4.1.1, 4.4.1.13). Catalysed by kynurenine---oxoglutarate transaminase / cysteine-S-conjugate beta-lyase / glutamine---phenylpyruvate transaminase: GCK72_023073, GCK72_025535, GCK72_025546, GCK72_025548, GCK72_025858, GCK72_026281; cystathionine gamma-lyase: GCK72_006411, GCK72_006452.
- L-Selenocystathionine <=> Selenohomocysteine. L-Selenocystathionine + H2O <=> Selenohomocysteine + Ammonia + Pyruvate (R04941, EC 4.4.1.13). Catalysed by kynurenine---oxoglutarate transaminase / cysteine-S-conjugate beta-lyase / glutamine---phenylpyruvate transaminase: GCK72_023073, GCK72_025535, GCK72_025546, GCK72_025548, GCK72_025858, GCK72_026281.
- Selenohomocysteine <=> L-Selenomethionine. Selenohomocysteine + 5-Methyltetrahydropteroyltri-L-glutamate <=> L-Selenomethionine + Tetrahydropteroyltri-L-glutamate (R09365, EC 2.1.1.13). Catalysed by 5-methyltetrahydrofolate--homocysteine methyltransferase: GCK72_005863.
- L-Selenomethionine <=> Methaneselenol. L-Selenomethionine + H2O <=> Methaneselenol + Ammonia + 2-Oxobutanoate (R04770, EC 4.4.1.1). Catalysed by cystathionine gamma-lyase: GCK72_006411, GCK72_006452.
- L-Selenomethionine <=> Selenomethionyl-tRNA(Met). ATP + L-Selenomethionine + tRNA(Met) <=> AMP + Diphosphate + Selenomethionyl-tRNA(Met) (R04773, EC 6.1.1.10). Catalysed by methionyl-tRNA synthetase: GCK72_001505, GCK72_014138.
- D-Urobilinogen <=> Bilirubin beta-diglucuronide. Bilirubin beta-diglucuronide + 2 H2O + 3 Reduced acceptor <=> D-Urobilinogen + 2 D-Glucuronate + 3 Acceptor (R04979, EC 3.2.1.31). Catalysed by beta-glucuronidase: GCK72_001488.
- GA1 <=> GA2. GA1 + H2O <=> GA2 + D-Galactose (R05112, EC 3.2.1.23). Catalysed by beta-galactosidase: GCK72_016664.
- GA2 <=> Lactosylceramide. GA2 + H2O <=> Lactosylceramide + N-Acetyl-D-galactosamine (R03492, EC 3.2.1.52). Catalysed by hexosaminidase: GCK72_023979.
- trans-3-Chloroacrylic acid <=> trans-3-Chloroallyl aldehyde. trans-3-Chloroallyl aldehyde + H2O <=> trans-3-Chloroacrylic acid + 2 H+ (R05237, EC 1.2.1.3). Catalysed by aldehyde dehydrogenase (NAD+): GCK72_008304, GCK72_017922.
- trans-3-Chloroallyl aldehyde <=> trans-3-Chloro-2-propene-1-ol. trans-3-Chloro-2-propene-1-ol + NAD+ <=> trans-3-Chloroallyl aldehyde + NADH + H+ (R05233, EC 1.1.1.1). Catalysed by S-(hydroxymethyl)glutathione dehydrogenase / alcohol dehydrogenase: GCK72_019120, GCK72_019125; alcohol dehydrogenase, propanol-preferring: GCK72_009194, GCK72_018130, GCK72_018131.
- cis-3-Chloroacrylic acid <=> cis-3-Chloroallyl aldehyde. cis-3-Chloroallyl aldehyde + H2O <=> cis-3-Chloroacrylic acid + 2 H+ (R05238, EC 1.2.1.3). Catalysed by aldehyde dehydrogenase (NAD+): GCK72_008304, GCK72_017922.
- cis-3-Chloroallyl aldehyde <=> cis-3-Chloro-2-propene-1-ol. cis-3-Chloro-2-propene-1-ol + NAD+ <=> cis-3-Chloroallyl aldehyde + NADH + H+ (R05234, EC 1.1.1.1). Catalysed by S-(hydroxymethyl)glutathione dehydrogenase / alcohol dehydrogenase: GCK72_019120, GCK72_019125; alcohol dehydrogenase, propanol-preferring: GCK72_009194, GCK72_018130, GCK72_018131.
- Chloroacetic acid <=> Chloroacetaldehyde. Chloroacetaldehyde + NAD+ + H2O <=> Chloroacetic acid + NADH + H+ (R05286, EC 1.2.1.3). Catalysed by aldehyde dehydrogenase (NAD+): GCK72_008304, GCK72_017922.
- Forssman antigen <=> Globoside. H2O + Forssman antigen <=> N-Acetyl-D-galactosamine + Globoside (R05966, EC 3.2.1.49). Catalysed by alpha-N-acetylgalactosaminidase: GCK72_018182.
- L-Allothreonine <=> Glycine. L-Allothreonine <=> Glycine + Acetaldehyde (R06171, EC 4.1.2.48). Catalysed by threonine aldolase: GCK72_014907.
- 1-(1-Alkenyl)-sn-glycero-3-phosphoethanolamine <=> O-1-Alk-1-enyl-2-acyl-sn-glycero-3-phosphoethanolamine. O-1-Alk-1-enyl-2-acyl-sn-glycero-3-phosphoethanolamine + H2O <=> 1-(1-Alkenyl)-sn-glycero-3-phosphoethanolamine + Carboxylate (R07379, EC 3.1.1.4). Catalysed by secretory phospholipase A2: GCK72_005204; calcium-independent phospholipase A2: GCK72_021903, GCK72_023465.
- 1-(1-Alkenyl)-sn-glycero-3-phosphoethanolamine <=> 1-(1-Alkenyl)-sn-glycerol. 1-(1-Alkenyl)-sn-glycero-3-phosphoethanolamine + H2O <=> 1-(1-Alkenyl)-sn-glycerol + Ethanolamine phosphate (R07380, EC 3.1.4.-). Catalysed by ectonucleotide pyrophosphatase/phosphodiesterase family member 6: GCK72_023878.
- 9-cis-Retinal <=> 9-cis-Retinoic acid. 9-cis-Retinal + Oxygen + H2O <=> 9-cis-Retinoic acid + Hydrogen peroxide (R08384, EC 1.2.3.1). Catalysed by aldehyde oxidase: GCK72_017166, GCK72_017167.
- 9-cis-Retinol <=> 9-cis-Retinal. 9-cis-Retinol + NADP+ <=> 9-cis-Retinal + NADPH + H+ (R08383, EC 1.1.1.-). Catalysed by dehydrogenase/reductase SDR family member 4: GCK72_017639, GCK72_017640, GCK72_019265.
- N-Acetyl-D-galactosamine <=> N-Acetyl-alpha-D-galactosamine 1-phosphate. N-Acetyl-D-galactosamine + ATP <=> N-Acetyl-alpha-D-galactosamine 1-phosphate + ADP (R08967, EC 2.7.1.157). Catalysed by N-acetylgalactosamine kinase: GCK72_001143.
- Phosphatidylinositol-3,4,5-trisphosphate <=> 1-Phosphatidyl-1D-myo-inositol 3,4-bisphosphate. Phosphatidylinositol-3,4,5-trisphosphate + H2O <=> 1-Phosphatidyl-1D-myo-inositol 3,4-bisphosphate + Orthophosphate (R09827, EC 3.1.3.36). Catalysed by inositol polyphosphate 5-phosphatase INPP5B/F: GCK72_000596; inositol polyphosphate 5-phosphatase INPP5E: GCK72_014891; synaptojanin: GCK72_014524.
- Leukotriene C4 <=> Leukotriene D4. Leukotriene C4 + H2O <=> Leukotriene D4 + L-Glutamate (R09875, EC 3.4.19.14). Catalysed by gamma-glutamyltranspeptidase / glutathione hydrolase / leukotriene-C4 hydrolase: GCK72_003216, GCK72_017288, GCK72_021954.
- Linamarin <=> Acetone cyanohydrin. Linamarin + H2O <=> Acetone cyanohydrin + beta-D-Glucose (R10040, EC 3.2.1.21). Catalysed by beta-glucosidase: GCK72_014857.
- Very-long-chain (3R)-3-hydroxyacyl-CoA <=> Very-long-chain 3-oxoacyl-CoA. Very-long-chain (3R)-3-hydroxyacyl-CoA + NADP+ <=> Very-long-chain 3-oxoacyl-CoA + NADPH + H+ (R10826, EC 1.1.1.330). Catalysed by 17beta-estradiol 17-dehydrogenase / very-long-chain 3-oxoacyl-CoA reductase: GCK72_010745, GCK72_018685.
- Very-long-chain (3R)-3-hydroxyacyl-CoA <=> Very-long-chain trans-2,3-dehydroacyl-CoA. Very-long-chain (3R)-3-hydroxyacyl-CoA <=> Very-long-chain trans-2,3-dehydroacyl-CoA + H2O (R10827, EC 4.2.1.134). Catalysed by very-long-chain (3R)-3-hydroxyacyl-CoA dehydratase: GCK72_018007.
- 1-Phosphatidyl-1D-myo-inositol 3,5-bisphosphate <=> 1-Phosphatidyl-1D-myo-inositol 5-phosphate. 1-Phosphatidyl-1D-myo-inositol 3,5-bisphosphate + H2O <=> 1-Phosphatidyl-1D-myo-inositol 5-phosphate + Orthophosphate (R10928, EC 3.1.3.95). Catalysed by myotubularin-related protein 1/2: GCK72_000349; myotubularin-related protein 3/4: GCK72_009740; myotubularin-related protein 6/7/8: GCK72_008371.
- 1-Phosphatidyl-1D-myo-inositol 5-phosphate <=> 1-Phosphatidyl-D-myo-inositol 4,5-bisphosphate. ATP + 1-Phosphatidyl-1D-myo-inositol 5-phosphate <=> ADP + 1-Phosphatidyl-D-myo-inositol 4,5-bisphosphate (R05803, EC 2.7.1.149). Catalysed by 1-phosphatidylinositol-5-phosphate 4-kinase: GCK72_011504.
- (S)-2-Aminobutanoate <=> 2-Oxobutanoate. (S)-2-Aminobutanoate + 2-Oxoglutarate <=> 2-Oxobutanoate + L-Glutamate (R10991, EC 2.6.1.42). Catalysed by branched-chain amino acid aminotransferase: GCK72_021932, GCK72_024931.
- (S)-2-Aminobutanoate <=> 2-Oxobutanoate. L-Alanine + 2-Oxobutanoate <=> Pyruvate + (S)-2-Aminobutanoate (R10992, EC 2.6.1.44). Catalysed by alanine-glyoxylate transaminase / (R)-3-amino-2-methylpropionate-pyruvate transaminase: GCK72_001964.
- (S)-2-Aminobutanoate <=> gamma-L-Glutamyl-L-2-aminobutyrate. ATP + L-Glutamate + (S)-2-Aminobutanoate <=> ADP + Orthophosphate + gamma-L-Glutamyl-L-2-aminobutyrate (R10993, EC 6.3.2.2). Catalysed by glutamate---cysteine ligase catalytic subunit: GCK72_005652; glutamate---cysteine ligase regulatory subunit: GCK72_002232.
- gamma-L-Glutamyl-L-2-aminobutyrate <=> Ophthalmate. ATP + gamma-L-Glutamyl-L-2-aminobutyrate + Glycine <=> ADP + Orthophosphate + Ophthalmate (R10994, EC 6.3.2.3). Catalysed by glutathione synthase: GCK72_005178.
- 1-Phosphatidyl-1D-myo-inositol 3,5-bisphosphate <=> 1-Phosphatidyl-1D-myo-inositol 3-phosphate. 1-Phosphatidyl-1D-myo-inositol 3,5-bisphosphate + H2O <=> 1-Phosphatidyl-1D-myo-inositol 3-phosphate + Orthophosphate (R12124, EC 3.1.3.-). Catalysed by phosphatidylinositol 3,5-bisphosphate 5-phosphatase: GCK72_000997.
- Polyprenol <=> Dolichol. Dolichol + NADP+ <=> Polyprenol + NADPH + H+ (R12299, EC 1.3.1.94). Catalysed by 3-oxo-5-alpha-steroid 4-dehydrogenase 3 / polyprenol reductase: GCK72_017534.
- Dolichal <=> ditrans,polycis-Polyprenal. Dolichal + NADP+ <=> ditrans,polycis-Polyprenal + NADPH + H+ (R13444, EC 1.3.1.94). Catalysed by 3-oxo-5-alpha-steroid 4-dehydrogenase 3 / polyprenol reductase: GCK72_017534.
- C22966 <=> C22967. C22966 + H2O <=> C22967 + Unsaturated fatty acid (R13395, EC 3.1.1.-). Catalysed by post-GPI attachment to proteins factor 3: GCK72_017861.
- Daidzin <=> Daidzein. Daidzin + H2O <=> Daidzein + beta-D-Glucose (R13051, EC 3.2.1.21). Catalysed by beta-glucosidase: GCK72_014857.
- Acyl-[acyl-carrier protein] + Malonyl-[acyl-carrier protein] <=> 3-Oxoacyl-[acyl-carrier protein] + CO2 + Acyl-carrier protein (R02768, EC 2.3.1.179). Catalysed by 3-oxoacyl-[acyl-carrier-protein] synthase II: GCK72_000654.

## Other genes on the map
- GCK72_014752: hypothetical protein [K00411; EC 7.1.1.8]
- GCK72_000437: hypothetical protein [K00413]
- GCK72_019604: hypothetical protein [K00415]
- GCK72_023252: hypothetical protein [K00415]
- GCK72_025575: hypothetical protein [K00415]
- GCK72_025577: hypothetical protein [K00415]
- GCK72_008431: hypothetical protein [K00416]
- GCK72_003631: hypothetical protein [K00417]
- GCK72_005780: hypothetical protein [K00418]
- GCK72_024497: hypothetical protein [K00418]
- GCK72_014197: hypothetical protein [K00507; EC 1.14.19.1]
- GCK72_021785: hypothetical protein [K00507; EC 1.14.19.1]
- GCK72_010119: hypothetical protein [K01793; EC 5.1.3.17]
- GCK72_010068: hypothetical protein [K02127]
- GCK72_024266: hypothetical protein [K02127]
- GCK72_011631: hypothetical protein [K02128]
- GCK72_018270: hypothetical protein [K02129]
- GCK72_004818: hypothetical protein [K02130]
- GCK72_001558: hypothetical protein [K02132]
- GCK72_008464: hypothetical protein [K02133; EC 7.1.2.2]
- GCK72_008466: hypothetical protein [K02133; EC 7.1.2.2]
- GCK72_006243: hypothetical protein [K02134]
- GCK72_015156: hypothetical protein [K02136]
- GCK72_002586: hypothetical protein [K02137]
- GCK72_016630: hypothetical protein [K02138]
- GCK72_002556: hypothetical protein [K02140]
- GCK72_024658: hypothetical protein [K02140]
- GCK72_018840: hypothetical protein [K02144]
- GCK72_023975: hypothetical protein [K02144]
- GCK72_023976: hypothetical protein [K02144]
- GCK72_017526: hypothetical protein [K02145; EC 7.1.2.2]
- GCK72_000320: hypothetical protein [K02146]
- GCK72_000324: hypothetical protein [K02147]
- GCK72_024207: hypothetical protein [K02147]
- GCK72_016097: hypothetical protein [K02148]
- GCK72_009442: hypothetical protein [K02149]
- GCK72_013754: hypothetical protein [K02150]
- GCK72_004301: hypothetical protein [K02151]
- GCK72_016623: hypothetical protein [K02151]
- GCK72_001295: hypothetical protein [K02152]
- GCK72_013402: hypothetical protein [K02153]
- GCK72_005348: hypothetical protein [K02154]
- GCK72_009304: hypothetical protein [K02154]
- GCK72_014435: hypothetical protein [K02154]
- GCK72_014710: hypothetical protein [K02154]
- GCK72_009514: hypothetical protein [K02155]
- GCK72_009515: hypothetical protein [K02155]
- GCK72_016099: hypothetical protein [K02155]
- GCK72_014519: hypothetical protein [K02258]
- GCK72_003597: hypothetical protein [K02263]
- GCK72_010959: hypothetical protein [K02264]
- GCK72_000630: hypothetical protein [K02265]
- GCK72_008307: hypothetical protein [K02266]
- GCK72_009626: hypothetical protein [K02267]
- GCK72_014659: hypothetical protein [K02268]
- GCK72_000624: hypothetical protein [K02272]
- GCK72_008383: hypothetical protein [K02564; EC 3.5.99.6]
- GCK72_015173: hypothetical protein [K02576; EC 3.5.1.-, 2.8.2.8]
- GCK72_004736: hypothetical protein [K03372; EC 2.3.1.-]
- GCK72_005687: hypothetical protein [K03661]
- GCK72_015917: hypothetical protein [K03662]
- GCK72_002290: hypothetical protein [K03937]
- GCK72_000915: hypothetical protein [K03938]
- GCK72_000251: hypothetical protein [K03939]
- GCK72_021960: hypothetical protein [K03945]
- GCK72_001640: hypothetical protein [K03946]
- GCK72_013459: hypothetical protein [K03949]
- GCK72_012869: hypothetical protein [K03950]
- GCK72_005779: hypothetical protein [K03951]
- GCK72_009661: hypothetical protein [K03952]
- GCK72_011244: hypothetical protein [K03953]
- GCK72_009849: hypothetical protein [K03954]
- GCK72_009832: hypothetical protein [K03955]
- GCK72_010196: hypothetical protein [K03955]
- GCK72_005645: hypothetical protein [K03958]
- GCK72_005635: hypothetical protein [K03959]
- GCK72_000243: hypothetical protein [K03960]
- GCK72_006097: hypothetical protein [K03961]
- GCK72_014130: hypothetical protein [K03962]
- GCK72_000090: hypothetical protein [K03963]
- GCK72_005827: hypothetical protein [K03964]
- GCK72_010726: hypothetical protein [K03965]
- GCK72_002383: hypothetical protein [K03966]
- GCK72_009627: hypothetical protein [K03968]
- GCK72_001030: hypothetical protein [K05289]
- GCK72_014058: hypothetical protein [K05290]
- GCK72_016541: hypothetical protein [K05292]
- GCK72_000410: hypothetical protein [K05293]
- GCK72_012459: hypothetical protein [K08738]
- GCK72_014576: hypothetical protein [K08738]
- GCK72_018354: hypothetical protein [K08738]
- GCK72_014755: hypothetical protein [K11351]
- GCK72_001902: hypothetical protein [K11353]
- GCK72_005038: hypothetical protein [K22329; EC 4.1.1.25]

## Modules complete in this genome
- Serine biosynthesis, glycerate-3P => serine (M00020)
- GABA (gamma-Aminobutyrate) shunt (M00027)
- Pyrimidine degradation, uracil => beta-alanine, thymine => 3-aminoisobutanoate (M00046)
- De novo purine biosynthesis, PRPP + glutamine => IMP (M00048)
- Adenine ribonucleotide biosynthesis, IMP => ADP,ATP (M00049)
- Guanine ribonucleotide biosynthesis, IMP => GDP,GTP (M00050)
- Pyrimidine ribonucleotide biosynthesis, UMP => UDP/UTP,CDP/CTP (M00052)
- Inositol phosphate metabolism, PI=> PIP2 => Ins(1,4,5)P3 => Ins(1,3,4,5)P4 (M00130)
- Polyamine biosynthesis, arginine => ornithine => putrescine (M00134)
- Deoxyribonucleotide biosynthesis, ADP/GDP/CDP/UDP => dATP/dGTP/dCTP/dUTP (M00053)
- Methionine salvage pathway (M00034)
- Leucine degradation, leucine => acetoacetate + acetyl-CoA (M00036)
- beta-Oxidation, acyl-CoA synthesis (M00086)
- C1-unit interconversion, eukaryotes (M00141)
- Glycosaminoglycan biosynthesis, linkage tetrasaccharide (M00057)
- Cysteine biosynthesis, homocysteine + serine => cysteine (M00338)
- Tryptophan metabolism, tryptophan => kynurenine => 2-aminomuconate (M00038)
- Tyrosine degradation, tyrosine => homogentisate (M00044)
- Succinate dehydrogenase (ubiquinone) (M00148)
- Citrate cycle, first carbon oxidation, oxaloacetate => 2-oxoglutarate (M00010)
- Citrate cycle, second carbon oxidation, 2-oxoglutarate => oxaloacetate (M00011)
- Glyoxylate cycle (M00012)
- Glycolysis, core module involving three-carbon compounds (M00002)
- Gluconeogenesis, oxaloacetate => fructose-6P (M00003)
- Pentose phosphate pathway (Pentose phosphate cycle) (M00004)
- PRPP biosynthesis, ribose-5P => PRPP (M00005)
- Pentose phosphate pathway, oxidative phase, glucose-6P => ribulose-5P (M00006)
- Glycolysis (Embden-Meyerhof pathway), glucose => pyruvate (M00001)
- Glutathione biosynthesis, glutamate => glutathione (M00118)
- Fatty acid elongation in endoplasmic reticulum (M00415)
- Pentose phosphate pathway, non-oxidative phase, fructose-6P => ribose-5P (M00007)
- Citrate cycle (TCA cycle, Krebs cycle) (M00009)
- Proline biosynthesis, glutamate => proline (M00015)
- Coenzyme A biosynthesis, pantothenate => CoA (M00120)
- C5 isoprenoid biosynthesis, mevalonate pathway (M00095)
- Sphingosine biosynthesis (M00099)
- Sphingosine degradation (M00100)
- Propanoyl-CoA metabolism, propanoyl-CoA => succinyl-CoA (M00741)
- UDP-Glc biosynthesis, Glc => UDP-Glc (M00549)
- Betaine biosynthesis, choline => betaine (M00555)
- Glycine cleavage system (M00621)
- N-glycosylation by oligosaccharyltransferase (M00072)
- N-glycan precursor trimming (M00073)
- V-type ATPase, eukaryotes (M00160)
- Fatty acid biosynthesis, initiation (M00082)
- Fatty acid biosynthesis, elongation (M00083)
- Pyruvate oxidation, pyruvate => acetyl-CoA (M00307)
- Fatty acid elongation in mitochondria (M00085)
- beta-Oxidation (M00087)
- Triacylglycerol biosynthesis (M00089)
- Phosphatidylethanolamine (PE) biosynthesis, ethanolamine => PE (M00092)
- Ceramide biosynthesis (M00094)
- Glycogen degradation, glycogen => glucose-6P (M00855)
- Glycogen biosynthesis, glucose-1P => glycogen/starch (M00854)
- Lipoic acid biosynthesis, eukaryotes, octanoyl-ACP => dihydrolipoyl-H (M00882)
- Lipoic acid biosynthesis, animals and bacteria, octanoyl-ACP => dihydrolipoyl-H => dihydrolipoyl-E2 (M00883)
- UDP-GlcNAc biosynthesis, eukaryotes, Fru-6P => UDP-GlcNAc (M00892)
- Proline degradation, proline => glutamate (M00970)
- Proline metabolism (M00972)
- Adenine ribonucleotide degradation, AMP => Urate (M00958)
- GDP-L-Fuc biosynthesis, GDP-Man => GDP-L-Fuc (M01016)
- UDP-GlcNAc biosynthesis, GlcNAc => UDP-GlcNAc (M01003)
- GDP-Man biosynthesis, Man => GDP-Man (M01015)
- GDP-Man biosynthesis, Fru-6P => GDP-Man (M01000)
